One subsystem of AGORA2 Staphylococcus epidermidis BCM HMP0060, a genome-scale metabolic model of Staphylococcus epidermidis BCM HMP0060, version 2.01: 4 reactions and 7 genes.

1. Adenine Phosphoribosyltransferase, EC 2.4.2.7, 2.4.2.8
   Adenine + 5-Phospho-alpha-D-ribose 1-diphosphate → AMP + Diphosphate  (cytosol)
   Genes: EQW00_RS06090 or HMPREF0789_RS02625

2. Guanine Phosphoribosyltransferase, EC 2.4.2.22, 2.4.2.7, 2.4.2.8
   Guanine + 5-Phospho-alpha-D-ribose 1-diphosphate → GMP + Diphosphate  (cytosol)
   Genes: hpt or HMPREF0789_RS00295

3. Hypoxanthine Phosphoribosyltransferase (Hypoxanthine), EC 2.4.2.8
   Hypoxanthine + 5-Phospho-alpha-D-ribose 1-diphosphate → IMP + Diphosphate  (cytosol)
   Genes: hpt or HMPREF0789_RS00295

4. uracil phosphoribosyltransferase, EC 2.4.2.9
   5-Phospho-alpha-D-ribose 1-diphosphate + uracil → Diphosphate + UMP  (cytosol)
   Genes: HMPREF0789_RS04620 and (HMPREF0789_RS04620 or HMPREF0789_RS0112160 or upp)

Genes: EQW00_RS06090, HMPREF0789_RS02625, hpt, HMPREF0789_RS00295, HMPREF0789_RS04620, HMPREF0789_RS0112160, upp

Subsystem: Nucleotide salvage pathway